One subsystem of AGORA2 Staphylococcus aureus subsp aureus 06BA18369, a genome-scale metabolic model of Staphylococcus aureus subsp aureus 06BA18369, version 2.01: 4 reactions and 3 genes.

- 4-Aminobutanal + H2O + NAD+ => 4-Aminobutanoate + 2 H+ + NADH in the cytosol. Aminobutyraldehyde Dehydrogenase (EC 1.2.1.-, 1.2.1.19, 1.2.1.3), encoded by B318_RS0110425 or B318_RS0111540.
- 4-Aminobutanal + H2O + NADP+ <=> 4-Aminobutanoate + 2 H+ + NADPH in the cytosol. 4-Aminobutyraldehyde:nad[c]+ oxidoreductase (EC 1.2.1.3), encoded by B318_RS0110425 or B318_RS0111540.
- L-aspartate + H+ => beta-alanine + CO2 in the cytosol. Aspartate 1-Decarboxylase (EC 4.1.1.11, 4.1.1.15), encoded by 1216363.3.2583.peg.
- beta-Aminopropion aldehyde + H2O + NAD+ => beta-alanine + 2 H+ + NADH in the cytosol. Beta-Aminopropion Aldehyde:NAD+ Oxidoreductase, encoded by B318_RS0110425 or B318_RS0111540.

Subsystem: Beta-alanine metabolism